Pathway: Degradation of aromatic compounds - Entomomonas moraniae
KEGG pathway emo01220
Organism: Entomomonas moraniae (Prokaryotes > Bacteria > other Gammaproteobacteria > Entomomonas)
Derived from the reference map by orthology, which does not show that the pathway is active here.
Class: Pathway map

Microorganisms are known to be capable of degrading diverse chemical substances including man-made chemicals in the environment that are mostly aromatic compounds. This diagram illustrates combination patterns of reaction modules for biodegradation of aromatic compounds, consisting of three main types of ring dihydroxylation modules, followed by meta- or ortho-cleavage modules, together with an optional preprocessing module for converting methyl group to carboxyl group on the aromatic ring.

Homoprotocatechuate degradation, homoprotocatechuate => 2-oxohept-3-enedioate (module M00533, complete in this genome):
1. 3,4-Dihydroxyphenylacetate => 2-Hydroxy-5-carboxymethylmuconate semialdehyde. 3,4-Dihydroxyphenylacetate + Oxygen <=> 2-Hydroxy-5-carboxymethylmuconate semialdehyde (R03303, EC 1.13.11.15). Catalysed by 3,4-dihydroxyphenylacetate 2,3-dioxygenase: hpaD (DM558_04950).
2. 2-Hydroxy-5-carboxymethylmuconate semialdehyde => 5-Carboxymethyl-2-hydroxymuconate. 2-Hydroxy-5-carboxymethylmuconate semialdehyde + NAD+ + H2O <=> 5-Carboxymethyl-2-hydroxymuconate + NADH + H+ (R04418, EC 1.1.1.312, 1.2.1.60). Catalysed by 5-carboxymethyl-2-hydroxymuconic-semialdehyde dehydrogenase: hpaE (DM558_04945); 2-hydroxy-4-carboxymuconate semialdehyde hemiacetal dehydrogenase: DM558_04780.
3. 5-Carboxymethyl-2-hydroxymuconate <=> 5-Carboxy-2-oxohept-3-enedioate (R04379, EC 5.3.3.10). Catalysed by 5-carboxymethyl-2-hydroxymuconate isomerase: DM558_04955.
4. 5-Carboxy-2-oxohept-3-enedioate => 2-Hydroxyhepta-2,4-dienedioate. 5-Carboxy-2-oxohept-3-enedioate <=> 2-Hydroxyhepta-2,4-dienedioate + CO2 (R04380, EC 4.1.1.68). Catalysed by 5-oxopent-3-ene-1,2,5-tricarboxylate decarboxylase / 2-hydroxyhepta-2,4-diene-1,7-dioate isomerase: DM558_04935, DM558_04940.
5. 2-Hydroxyhepta-2,4-dienedioate => 2-Oxohept-3-enedioate. 2-Oxohept-3-enedioate <=> 2-Hydroxyhepta-2,4-dienedioate (R04134, EC 5.3.3.-). Catalysed by 5-oxopent-3-ene-1,2,5-tricarboxylate decarboxylase / 2-hydroxyhepta-2,4-diene-1,7-dioate isomerase: DM558_04935, DM558_04940.

Further reactions:
2-Hydroxymuconate <=> gamma-Oxalocrotonate (R03966, EC 5.3.2.6). Catalysed by 4-oxalocrotonate tautomerase: DM558_03385.
2-Hydroxy-5-methyl-cis,cis-muconate <=> 2-Oxo-5-methyl-cis-muconate (R05389, EC 5.3.2.6). Catalysed by 4-oxalocrotonate tautomerase: DM558_03385.
2-Carboxy-2,5-dihydro-5-oxofuran-2-acetate => 2-Oxo-2,3-dihydrofuran-5-acetate. 2-Carboxy-2,5-dihydro-5-oxofuran-2-acetate <=> 2-Oxo-2,3-dihydrofuran-5-acetate + CO2 (R03470, EC 4.1.1.44). Catalysed by 4-carboxymuconolactone decarboxylase: DM558_02720, DM558_07135, DM558_10475.
4-Hydroxybenzoate => 3,4-Dihydroxybenzoate. 4-Hydroxybenzoate + Oxygen + NADPH + H+ <=> 3,4-Dihydroxybenzoate + NADP+ + H2O (R01298, EC 1.14.13.2). Catalysed by p-hydroxybenzoate 3-monooxygenase: pobA (DM558_04765).
2-Hydroxy-5-carboxymethylmuconate semialdehyde => 5-Carboxymethyl-2-hydroxymuconate. 2-Hydroxy-5-carboxymethylmuconate semialdehyde + NADP+ + H2O <=> 5-Carboxymethyl-2-hydroxymuconate + NADPH + H+ (R04419, EC 1.1.1.312). Catalysed by 2-hydroxy-4-carboxymuconate semialdehyde hemiacetal dehydrogenase: DM558_04780.
Phenol => 4-Hydroxybenzoate. 4-Hydroxybenzoate <=> Phenol + CO2 (R01238, EC 4.1.1.61). Catalysed by flavin prenyltransferase: DM558_13505.
epsilon-Caprolactone => 6-Hydroxyhexanoic acid. epsilon-Caprolactone + H2O <=> 6-Hydroxyhexanoic acid (R03751, EC 3.1.1.17). Catalysed by gluconolactonase: DM558_12780.
4-Hydroxyphenylacetate => 3,4-Dihydroxyphenylacetate. 4-Hydroxyphenylacetate + Oxygen + NADH + H+ <=> 3,4-Dihydroxyphenylacetate + NAD+ + H2O (R02698, EC 1.14.14.9). Catalysed by 4-hydroxyphenylacetate 3-monooxygenase: hpaB (DM558_04925); flavin reductase (NADH): hpaC (DM558_00740), hpaC (DM558_04920).
1-Hydroxymethylnaphthalene => 1-Naphthaldehyde. 1-Hydroxymethylnaphthalene + NAD+ <=> 1-Naphthaldehyde + NADH + H+ (R06917, EC 1.1.1.1). Catalysed by S-(hydroxymethyl)glutathione dehydrogenase / alcohol dehydrogenase: DM558_14170; alcohol dehydrogenase: DM558_14095.
(2-Naphthyl)methanol => 2-Naphthaldehyde. (2-Naphthyl)methanol + NAD+ <=> 2-Naphthaldehyde + NADH + H+ (R06927, EC 1.1.1.1). Catalysed by S-(hydroxymethyl)glutathione dehydrogenase / alcohol dehydrogenase: DM558_14170; alcohol dehydrogenase: DM558_14095.

Modules complete in this genome:
Homoprotocatechuate degradation, homoprotocatechuate => 2-oxohept-3-enedioate (M00533)
